A KEGG organism pathway
Organism: Woronichinia naegeliana (Prokaryotes > Bacteria > Cyanobacteriota > Woronichinia)
The steps and any description are KEGG's general ones. This genome's genes are matched to them by orthology.
Only part of this genome's gene assignments is listed here. (part 6 of 6)

Further reactions
* O-Phospho-L-serine <=> L-Cysteine. O-Phospho-L-serine + Hydrogen sulfide <=> L-Cysteine + Orthophosphate (R07274, EC 2.5.1.47). Catalysed by cysteine synthase: cysK, KA717_30715.
* Thymidine <=> dTMP. dTMP + H2O <=> Thymidine + Orthophosphate (R01569, EC 3.1.3.5). Catalysed by 5'/3'-nucleotidase: surE.
* 7,8-Diaminononanoate <=> 8-Amino-7-(carboxyamino)nonanoate. 7,8-Diaminononanoate + CO2 <=> 8-Amino-7-(carboxyamino)nonanoate (R12933, EC 6.3.3.3). Catalysed by dethiobiotin synthetase: bioD.
* Biotin <=> Biotinyl-5'-AMP. ATP + Biotin <=> Diphosphate + Biotinyl-5'-AMP (R01074, EC 6.3.4.15). Catalysed by BirA family transcriptional regulator, biotin operon repressor / biotin---[acetyl-CoA-carboxylase] ligase: KA717_02950.
* Biotinyl-5'-AMP <=> Holo-[carboxylase]. Biotinyl-5'-AMP + Apo-[carboxylase] <=> AMP + Holo-[carboxylase] (R05145, EC 6.3.4.15). Catalysed by BirA family transcriptional regulator, biotin operon repressor / biotin---[acetyl-CoA-carboxylase] ligase: KA717_02950.
* Urea <=> HCO3-. Urea + 2 H2O <=> HCO3- + 2 Ammonia (R13420, EC 3.5.1.5). Catalysed by urease subunit alpha: ureC (KA717_38865); urease subunit beta: ureB (KA717_32015); urease subunit gamma: ureA (KA717_32010).
* HCO3- <=> CO2. HCO3- + H+ <=> CO2 + H2O (R10092, EC 4.2.1.1). Catalysed by carbonic anhydrase: KA717_07370, KA717_20640, KA717_24140.
* Maltose <=> D-Glucose. Amylose + n D-Glucose <=> n Maltose (R05196, EC 2.4.1.25). Catalysed by 4-alpha-glucanotransferase: malQ.
* 4a-Hydroxytetrahydrobiopterin <=> Dihydrobiopterin. 4a-Hydroxytetrahydrobiopterin <=> Dihydrobiopterin + H2O (R04734, EC 4.2.1.96). Catalysed by 4a-hydroxytetrahydrobiopterin dehydratase: KA717_04460.
* L-Ornithine <=> L-Proline. L-Ornithine <=> L-Proline + Ammonia (R00671, EC 4.3.1.12). Catalysed by arginine dihydrolase / ornithine cyclodeaminase: KA717_12945.
* Naringenin <=> Naringenin 7-O-beta-D-glucoside. Naringenin 7-O-beta-D-glucoside + H2O <=> Naringenin + beta-D-Glucose (R13081, EC 3.2.1.21). Catalysed by beta-glucosidase: KA717_25335.
* (S)-4-Hydroxymandelonitrile <=> Dhurrin. Dhurrin + H2O <=> (S)-4-Hydroxymandelonitrile + beta-D-Glucose (R10035, EC 3.2.1.21). Catalysed by beta-glucosidase: KA717_25335.
* N-Acylsphingosine <=> Glucosylceramide. Glucosylceramide + H2O <=> D-Glucose + N-Acylsphingosine (R01498, EC 3.2.1.45). Catalysed by non-lysosomal glucosylceramidase: KA717_35900.
* Galactosylceramide <=> Sulfatide. Sulfatide + H2O <=> Galactosylceramide + Sulfate (R04856, EC 3.1.6.1). Catalysed by arylsulfatase: KA717_21635.
* Reduced FMN <=> Prenylated FMNH2. Dimethylallyl phosphate + Reduced FMN <=> Prenylated FMNH2 + Orthophosphate (R11225, EC 2.5.1.129). Catalysed by flavin prenyltransferase: KA717_26480.
* S-(Hydroxymethyl)glutathione <=> S-Formylglutathione. S-(Hydroxymethyl)glutathione + NAD+ <=> S-Formylglutathione + NADH + H+ (R06983, EC 1.1.1.284). Catalysed by S-(hydroxymethyl)glutathione dehydrogenase / alcohol dehydrogenase: KA717_35420.
* Molybdoenzyme molybdenum cofactor <=> Guanylyl molybdenum cofactor. Molybdoenzyme molybdenum cofactor + GTP <=> Guanylyl molybdenum cofactor + Diphosphate (R11581, EC 2.7.7.77). Catalysed by molybdenum cofactor guanylyltransferase: KA717_20825.
* 5-Oxoproline <=> L-Glutamate. ATP + 5-Oxoproline + 2 H2O <=> ADP + Orthophosphate + L-Glutamate (R00251, EC 3.5.2.9). Catalysed by 5-oxoprolinase (ATP-hydrolysing): KA717_22735.
* Propanoate <=> Propanoyl-CoA. ATP + Propanoate + CoA <=> AMP + Diphosphate + Propanoyl-CoA (R00925, EC 6.2.1.1). Catalysed by acetyl-CoA synthetase: acs.
* Propanoate <=> Propanoyl phosphate. ATP + Propanoate <=> ADP + Propanoyl phosphate (R01353, EC 2.7.2.1). Catalysed by acetate kinase: KA717_35355.
* D-Tagatose 6-phosphate <=> D-Tagatose 1,6-bisphosphate. D-Tagatose 6-phosphate + ATP <=> D-Tagatose 1,6-bisphosphate + ADP (R03236, EC 2.7.1.11). Catalysed by ATP-dependent phosphofructokinase / diphosphate-dependent phosphofructokinase: KA717_36700.
* myo-Inositol 4-phosphate <=> myo-Inositol. myo-Inositol 4-phosphate + H2O <=> myo-Inositol + Orthophosphate (R01186, EC 3.1.3.25). Catalysed by myo-inositol-1(or 4)-monophosphatase: KA717_12925, KA717_35485.
* 4-Aminobutyraldehyde <=> 4-Aminobutanoate. 4-Aminobutyraldehyde + NADP+ + H2O <=> 4-Aminobutanoate + NADPH + H+ (R01986, EC 1.2.1.3). Catalysed by aldehyde dehydrogenase (NAD+): KA717_13960.
* 4-Aminobutyraldehyde <=> 4-Aminobutanoate. 4-Aminobutyraldehyde + NAD+ + H2O <=> 4-Aminobutanoate + NADH + H+ (R02549, EC 1.2.1.3). Catalysed by aldehyde dehydrogenase (NAD+): KA717_13960.
* Agmatine <=> N1-[(S)-3-amino-3-carboxypropyl]agmatine. N1-[(S)-3-amino-3-carboxypropyl]agmatine + NADP+ + H2O <=> Agmatine + L-Aspartate 4-semialdehyde + NADPH + H+ (R13291, EC 1.5.1.55). Catalysed by carboxyaminopropylagmatine dehydrogenase: KA717_22280.
* N1-[(S)-3-amino-3-carboxypropyl]agmatine <=> N1-(3-Aminopropyl)agmatine. N1-[(S)-3-amino-3-carboxypropyl]agmatine <=> N1-(3-Aminopropyl)agmatine + CO2 (R13284, EC 4.1.1.127). Catalysed by carboxyaminopropylagmatine decarboxylase: nspC (KA717_26425).
* N1-(3-Aminopropyl)agmatine <=> Spermidine. N1-(3-Aminopropyl)agmatine + H2O <=> Spermidine + Urea (R10347, EC 3.5.3.24). Catalysed by N1-aminopropylagmatine ureohydrolase: speB (KA717_33130).
* 3,4-Dihydroxymandelaldehyde <=> 3,4-Dihydroxyphenylethyleneglycol. 3,4-Dihydroxyphenylethyleneglycol + NAD+ <=> 3,4-Dihydroxymandelaldehyde + NADH + H+ (R04880, EC 1.1.1.1). Catalysed by S-(hydroxymethyl)glutathione dehydrogenase / alcohol dehydrogenase: KA717_35420; acetaldehyde dehydrogenase / alcohol dehydrogenase: adhE.
* Creatinine <=> Creatine. Creatinine + H2O <=> Creatine (R01884, EC 3.5.2.10). Catalysed by creatinine amidohydrolase: KA717_07400, KA717_40020.
* Creatinine <=> N-Methylhydantoin. Creatinine + H2O <=> N-Methylhydantoin + Ammonia (R02922, EC 3.5.4.21). Catalysed by cytosine/creatinine deaminase: KA717_01905; cytosine/creatinine deaminase: KA717_26290.
* L-Glutamate 5-semialdehyde <=> L-Glutamate. L-Glutamate 5-semialdehyde + NAD+ + H2O <=> L-Glutamate + NADH + H+ (R00245, EC 1.2.1.88). Catalysed by RHH-type transcriptional regulator, proline utilization regulon repressor / proline dehydrogenase / delta 1-pyrroline-5-carboxylate dehydrogenase: pruA.
* 3'-Phosphoadenylyl sulfate <=> Adenylyl sulfate. 3'-Phosphoadenylyl sulfate + H2O <=> Adenylyl sulfate + Orthophosphate (R00508, EC 3.1.3.7). Catalysed by 3'(2'), 5'-bisphosphate nucleotidase: KA717_28775.
* sn-Glycerol 3-phosphate <=> Glycerone phosphate. sn-Glycerol 3-phosphate + NAD+ <=> Glycerone phosphate + NADH + H+ (R00842, EC 1.1.1.94). Catalysed by glycerol-3-phosphate dehydrogenase (NAD(P)+): KA717_15685.
* sn-Glycerol 3-phosphate <=> Glycerone phosphate. sn-Glycerol 3-phosphate + NADP+ <=> Glycerone phosphate + NADPH + H+ (R00844, EC 1.1.1.94). Catalysed by glycerol-3-phosphate dehydrogenase (NAD(P)+): KA717_15685.
* sn-Glycerol 3-phosphate <=> 1-Acyl-sn-glycerol 3-phosphate. Acyl phosphate + sn-Glycerol 3-phosphate <=> 1-Acyl-sn-glycerol 3-phosphate + Orthophosphate (R12241, EC 2.3.1.275). Catalysed by acyl phosphate:glycerol-3-phosphate acyltransferase: plsY (KA717_04585).
* 1,2-Diacyl-sn-glycerol <=> Phosphatidate. ATP + 1,2-Diacyl-sn-glycerol <=> ADP + Phosphatidate (R02240, EC 2.7.1.107). Catalysed by diacylglycerol kinase (ATP): KA717_16545.
* 1,2-Diacyl-sn-glycerol <=> 3-D-Glucosyl-1,2-diacylglycerol. UDP-glucose + 1,2-Diacyl-sn-glycerol <=> UDP + 3-D-Glucosyl-1,2-diacylglycerol (R02689, EC 2.4.1.336). Catalysed by 1,2-diacylglycerol 3-beta-glucosyltransferase: KA717_27120.
* 3-D-Glucosyl-1,2-diacylglycerol <=> 1,2-Diacyl-3-beta-D-galactosyl-sn-glycerol (R11080, EC 5.1.3.34). Catalysed by monoglucosyldiacylglycerol epimerase: KA717_27125.
* N-Acetyl-D-glucosamine 6-phosphate <=> N-Acetylmuramic acid 6-phosphate. (R)-Lactate + N-Acetyl-D-glucosamine 6-phosphate <=> N-Acetylmuramic acid 6-phosphate + H2O (R08555, EC 4.2.1.126). Catalysed by N-acetylmuramic acid 6-phosphate etherase: murQ (KA717_04500).
* CDP-diacylglycerol <=> Phosphatidylglycerophosphate. CDP-diacylglycerol + sn-Glycerol 3-phosphate <=> CMP + Phosphatidylglycerophosphate (R01801, EC 2.7.8.5). Catalysed by CDP-diacylglycerol---glycerol-3-phosphate 3-phosphatidyltransferase: pgsA (KA717_14800).
* D-Glucose 6-phosphate <=> D-Glucose. ATP + D-Glucose <=> ADP + D-Glucose 6-phosphate (R00299, EC 2.7.1.2). Catalysed by glucokinase: glk; glucokinase: KA717_12490.
* D-Glucose 6-phosphate <=> D-Fructose 6-phosphate (R00771, EC 5.3.1.9). Catalysed by glucose-6-phosphate isomerase: KA717_03335.
* Cys-Gly <=> Glycine + L-Cysteine. Cys-Gly + H2O <=> L-Cysteine + Glycine (R00899, EC 3.4.11.1, 3.4.11.2). Catalysed by leucyl aminopeptidase: KA717_20635; aminopeptidase N: KA717_30060.
* Glutathione <=> R-S-Glutathione. RX + Glutathione <=> Halide + R-S-Glutathione (R03522, EC 2.5.1.18). Catalysed by glutathione S-transferase: KA717_02565, KA717_04365, KA717_14915, KA717_38390, KA717_39615.
* R-S-Cysteinylglycine <=> S-Substituted L-cysteine. R-S-Cysteinylglycine + H2O <=> S-Substituted L-cysteine + Glycine (R04951, EC 3.4.11.1, 3.4.11.2). Catalysed by leucyl aminopeptidase: KA717_20635; aminopeptidase N: KA717_30060.
* Glutathione disulfide <=> Glutathione. 2 Glutathione + NADP+ <=> Glutathione disulfide + NADPH + H+ (R00115, EC 1.8.1.7). Catalysed by glutathione reductase (NADPH): gorA (KA717_20175).
* 4-Hydroxy-2-oxoglutarate <=> Glyoxylate. 4-Hydroxy-2-oxoglutarate <=> Pyruvate + Glyoxylate (R00470, EC 4.1.3.42). Catalysed by 2-dehydro-3-deoxyphosphogluconate aldolase / (4S)-4-hydroxy-2-oxoglutarate aldolase: KA717_23985.
* L-Asparagine <=> L-Aspartate. L-Asparagine + H2O <=> L-Aspartate + Ammonia (R00485, EC 3.5.1.1). Catalysed by L-asparaginase: KA717_37805; L-asparaginase / beta-aspartyl-peptidase: KA717_03535.
* ITP <=> IMP. ITP + H2O <=> IMP + Diphosphate (R00720, EC 3.6.1.66). Catalysed by XTP/dITP diphosphohydrolase: rdgB.
* ITP <=> IDP. ATP + IDP <=> ADP + ITP (R00722, EC 2.7.4.6). Catalysed by nucleoside-diphosphate kinase: ndk.
* Ethanol <=> Acetaldehyde. Ethanol + NADP+ <=> Acetaldehyde + NADPH + H+ (R00746, EC 1.1.1.2). Catalysed by alcohol/geraniol dehydrogenase (NADP+): KA717_13265.
* Ethanol <=> Acetaldehyde. Ethanol + NAD+ <=> Acetaldehyde + NADH + H+ (R00754, EC 1.1.1.1). Catalysed by S-(hydroxymethyl)glutathione dehydrogenase / alcohol dehydrogenase: KA717_35420; acetaldehyde dehydrogenase / alcohol dehydrogenase: adhE.
* Dolichyl phosphate D-mannose <=> GDP-mannose + Dolichyl phosphate. GDP-mannose + Dolichyl phosphate <=> GDP + Dolichyl phosphate D-mannose (R01009, EC 2.4.1.83). Catalysed by dolichol-phosphate mannosyltransferase: KA717_21205, KA717_23005.
* ADP-ribose <=> D-Ribose 5-phosphate. ADP-ribose + H2O <=> AMP + D-Ribose 5-phosphate (R01054, EC 3.6.1.13, 3.6.1.-). Catalysed by ADP-ribose diphosphatase: KA717_11165.
* Butanal <=> Butanoyl-CoA. Butanal + CoA + NAD+ <=> Butanoyl-CoA + NADH + H+ (R01172, EC 1.2.1.10). Catalysed by acetaldehyde dehydrogenase / alcohol dehydrogenase: adhE.
* Acyl-[acyl-carrier protein] <=> trans-2,3-Dehydroacyl-[acyl-carrier protein]. Acyl-[acyl-carrier protein] + NADP+ <=> trans-2,3-Dehydroacyl-[acyl-carrier protein] + NADPH + H+ (R01404, EC 1.3.1.10). Catalysed by enoyl-[acyl-carrier protein] reductase I: fabI.
* 5-Methylcytosine <=> Thymine. 5-Methylcytosine + H2O <=> Thymine + Ammonia (R01411, EC 3.5.4.1). Catalysed by cytosine/creatinine deaminase: KA717_01905; cytosine/creatinine deaminase: KA717_26290.
* Cob(I)alamin <=> Cobamide coenzyme. ATP + Cob(I)alamin <=> Triphosphate + Cobamide coenzyme (R01492, EC 2.5.1.17). Catalysed by cob(I)alamin adenosyltransferase: cobO.
* Deoxycytidine <=> dCMP. dCMP + H2O <=> Deoxycytidine + Orthophosphate (R01664, EC 3.1.3.5). Catalysed by 5'/3'-nucleotidase: surE.
* Pyridoxal <=> Pyridoxine. Pyridoxine + NADP+ <=> Pyridoxal + NADPH + H+ (R01708, EC 1.1.1.65). Catalysed by pyridoxine 4-dehydrogenase: KA717_18435.
* Pyridoxal <=> Pyridoxamine. Pyridoxamine + H2O + Oxygen <=> Pyridoxal + Ammonia + Hydrogen peroxide (R01710, EC 1.4.3.5). Catalysed by pyridoxamine 5'-phosphate oxidase: pdxH.
* Pyridoxal <=> Pyridoxine. Pyridoxine + Oxygen <=> Pyridoxal + Hydrogen peroxide (R01711, EC 1.4.3.5). Catalysed by pyridoxamine 5'-phosphate oxidase: pdxH.
* (R)-S-Lactoylglutathione <=> (R)-Lactate. (R)-S-Lactoylglutathione + H2O <=> Glutathione + (R)-Lactate (R01736, EC 3.1.2.6). Catalysed by hydroxyacylglutathione hydrolase: gloB (KA717_05190).
* O-Acetyl-L-homoserine <=> L-Homoserine. Acetyl-CoA + L-Homoserine <=> CoA + O-Acetyl-L-homoserine (R01776, EC 2.3.1.31). Catalysed by homoserine O-acetyltransferase/O-succinyltransferase: KA717_37850.
* Imidazole-4-acetaldehyde <=> Imidazole-4-acetate. Imidazole-4-acetaldehyde + NAD+ + H2O <=> Imidazole-4-acetate + NADH + H+ (R04065, EC 1.2.1.3). Catalysed by aldehyde dehydrogenase (NAD+): KA717_13960.
* Nicotinamide-beta-riboside <=> Nicotinamide D-ribonucleotide. Nicotinamide D-ribonucleotide + H2O <=> Nicotinamide-beta-riboside + Orthophosphate (R02323, EC 3.1.3.5). Catalysed by 5'/3'-nucleotidase: surE.
* Nicotinamide D-ribonucleotide <=> NAD+. ATP + Nicotinamide D-ribonucleotide <=> Diphosphate + NAD+ (R00137, EC 2.7.7.1, 2.7.7.18). Catalysed by nicotinate-nucleotide adenylyltransferase: KA717_36190; bifunctional NMN adenylyltransferase/nudix hydrolase: KA717_06070.
* Nicotinamide D-ribonucleotide <=> Nicotinamide. Nicotinamide D-ribonucleotide + Diphosphate <=> Nicotinamide + 5-Phospho-alpha-D-ribose 1-diphosphate (R01271, EC 2.4.2.12). Catalysed by nicotinamide phosphoribosyltransferase: KA717_06065.
* Bilirubin <=> Biliverdin. Bilirubin + NAD+ <=> Biliverdin + NADH + H+ (R02391, EC 1.3.1.24). Catalysed by biliverdin reductase: KA717_27555.
* Bilirubin <=> Biliverdin. Bilirubin + NADP+ <=> Biliverdin + NADPH + H+ (R02393, EC 1.3.1.24). Catalysed by biliverdin reductase: KA717_27555.
* Deoxyuridine <=> dUMP. dUMP + H2O <=> Deoxyuridine + Orthophosphate (R02102, EC 3.1.3.5). Catalysed by 5'/3'-nucleotidase: surE.
* (R)-S-Lactoylglutathione <=> Methylglyoxal. (R)-S-Lactoylglutathione <=> Glutathione + Methylglyoxal (R02530, EC 4.4.1.5). Catalysed by lactoylglutathione lyase: gloA (KA717_30770).
* beta-D-Fructose 6-phosphate <=> alpha-D-Glucose 6-phosphate. alpha-D-Glucose 6-phosphate <=> beta-D-Fructose 6-phosphate (R02740, EC 5.3.1.9). Catalysed by glucose-6-phosphate isomerase: KA717_03335.
* 2-Deoxy-D-ribose 5-phosphate <=> D-Glyceraldehyde 3-phosphate. 2-Deoxy-D-ribose 5-phosphate <=> D-Glyceraldehyde 3-phosphate + Acetaldehyde (R01066, EC 4.1.2.4). Catalysed by deoxyribose-phosphate aldolase: deoC (KA717_29585).
* 3-Oxoacyl-[acyl-carrier protein] <=> (3R)-3-Hydroxyacyl-[acyl-carrier protein]. (3R)-3-Hydroxyacyl-[acyl-carrier protein] + NADP+ <=> 3-Oxoacyl-[acyl-carrier protein] + NADPH + H+ (R02767, EC 1.1.1.100). Catalysed by 3-oxoacyl-[acyl-carrier protein] reductase: fabG.
* (3R)-3-Hydroxyacyl-[acyl-carrier protein] <=> trans-2,3-Dehydroacyl-[acyl-carrier protein]. (3R)-3-Hydroxyacyl-[acyl-carrier protein] <=> trans-2,3-Dehydroacyl-[acyl-carrier protein] + H2O (R10208, EC 4.2.1.59). Catalysed by 3-hydroxyacyl-[acyl-carrier-protein] dehydratase: fabZ.
* UDP-N-acetylmuramoyl-L-alanine <=> UDP-N-acetylmuramoyl-L-alanyl-D-glutamate. ATP + UDP-N-acetylmuramoyl-L-alanine + D-Glutamate <=> ADP + Orthophosphate + UDP-N-acetylmuramoyl-L-alanyl-D-glutamate (R02783, EC 6.3.2.9). Catalysed by UDP-N-acetylmuramoylalanine--D-glutamate ligase: murD (KA717_39360).
* UDP-N-acetylmuramoyl-L-alanyl-gamma-D-glutamyl-L-lysine <=> UDPMurNAc(oyl-L-Ala-D-gamma-Glu-L-Lys-D-Ala-D-Ala). ATP + UDP-N-acetylmuramoyl-L-alanyl-gamma-D-glutamyl-L-lysine + D-Alanyl-D-alanine <=> ADP + Orthophosphate + UDPMurNAc(oyl-L-Ala-D-gamma-Glu-L-Lys-D-Ala-D-Ala) (R04573, EC 6.3.2.10). Catalysed by UDP-N-acetylmuramoyl-tripeptide--D-alanyl-D-alanine ligase: KA717_18965.
* UDPMurNAc(oyl-L-Ala-D-gamma-Glu-L-Lys-D-Ala-D-Ala) <=> MurAc(oyl-L-Ala-D-gamma-Glu-L-Lys-D-Ala-D-Ala)-diphospho-undecaprenol. UDPMurNAc(oyl-L-Ala-D-gamma-Glu-L-Lys-D-Ala-D-Ala) + di-trans,poly-cis-Undecaprenyl phosphate <=> UMP + MurAc(oyl-L-Ala-D-gamma-Glu-L-Lys-D-Ala-D-Ala)-diphospho-undecaprenol (R05629, EC 2.7.8.13). Catalysed by phospho-N-acetylmuramoyl-pentapeptide-transferase: mraY.
* MurAc(oyl-L-Ala-D-gamma-Glu-L-Lys-D-Ala-D-Ala)-diphospho-undecaprenol <=> Undecaprenyl-diphospho-N-acetylmuramoyl-(N-acetylglucosamine)-L-alanyl-gamma-D-glutamyl-L-lysyl-D-alanyl-D-alanine. MurAc(oyl-L-Ala-D-gamma-Glu-L-Lys-D-Ala-D-Ala)-diphospho-undecaprenol + UDP-N-acetyl-alpha-D-glucosamine <=> Undecaprenyl-diphospho-N-acetylmuramoyl-(N-acetylglucosamine)-L-alanyl-gamma-D-glutamyl-L-lysyl-D-alanyl-D-alanine + UDP (R05662, EC 2.4.1.227). Catalysed by UDP-N-acetylglucosamine--N-acetylmuramyl-(pentapeptide) pyrophosphoryl-undecaprenol N-acetylglucosamine transferase: murG.
* Undecaprenyl-diphospho-N-acetylmuramoyl-(N-acetylglucosamine)-L-alanyl-gamma-D-glutamyl-L-lysyl-D-alanyl-D-alanine <=> Undecaprenyl-diphospho-N-acetylmuramoyl-(N-acetylglucosamine)-L-alanyl-D-isoglutaminyl-L-lysyl-D-alanyl-D-alanine. ATP + Undecaprenyl-diphospho-N-acetylmuramoyl-(N-acetylglucosamine)-L-alanyl-gamma-D-glutamyl-L-lysyl-D-alanyl-D-alanine + Ammonia <=> ADP + Orthophosphate + Undecaprenyl-diphospho-N-acetylmuramoyl-(N-acetylglucosamine)-L-alanyl-D-isoglutaminyl-L-lysyl-D-alanyl-D-alanine (R05030, EC 6.3.5.13). Catalysed by lipid II isoglutaminyl synthase (glutamine-hydrolysing): KA717_28450; lipid II isoglutaminyl synthase (glutamine-hydrolysing): KA717_14235.
* XTP <=> Xanthosine 5'-phosphate. XTP + H2O <=> Xanthosine 5'-phosphate + Diphosphate (R02720, EC 3.6.1.66). Catalysed by XTP/dITP diphosphohydrolase: rdgB.
* Pantetheine <=> Pantetheine 4'-phosphate. ATP + Pantetheine <=> ADP + Pantetheine 4'-phosphate (R02971, EC 2.7.1.33). Catalysed by type III pantothenate kinase: KA717_14280.
* N-Formyl-L-aspartate <=> L-Aspartate. N-Formyl-L-aspartate + H2O <=> Formate + L-Aspartate (R00526, EC 3.5.1.15). Catalysed by aspartoacylase: KA717_29990.
* UDP-N-acetylmuramoyl-L-alanine <=> UDP-N-acetylmuramate. ATP + UDP-N-acetylmuramate + L-Alanine <=> ADP + Orthophosphate + UDP-N-acetylmuramoyl-L-alanine (R03193, EC 6.3.2.8). Catalysed by UDP-N-acetylmuramate--alanine ligase: murC (KA717_36080).
* 4-Trimethylammoniobutanal <=> 4-Trimethylammoniobutanoate. 4-Trimethylammoniobutanal + NAD+ + H2O <=> 4-Trimethylammoniobutanoate + NADH + H+ (R03283, EC 1.2.1.3). Catalysed by aldehyde dehydrogenase (NAD+): KA717_13960.
* 3'-AMP <=> Adenosine. 3'-AMP + H2O <=> Adenosine + Orthophosphate (R01562, EC 3.1.3.6). Catalysed by 5'/3'-nucleotidase: surE.
* 3'-UMP <=> Uridine. 3'-UMP + H2O <=> Uridine + Orthophosphate (R01877, EC 3.1.3.6). Catalysed by 5'/3'-nucleotidase: surE.
* Carbamate <=> Carbamoyl phosphate. ATP + Carbamate <=> ADP + Carbamoyl phosphate (R01395, EC 6.3.5.5). Catalysed by carbamoyl-phosphate synthase large subunit: carB; carbamoyl-phosphate synthase small subunit: carA.
* L-Selenocysteine <=> L-Alanine + Hydrogen selenide. L-Selenocysteine + Reduced acceptor <=> Hydrogen selenide + L-Alanine + Acceptor (R03599, EC 4.4.1.16). Catalysed by cysteine desulfurase / selenocysteine lyase: KA717_07525.
* Glutaminyl-tRNA <=> L-Glutamyl-tRNA(Gln). Glutaminyl-tRNA + L-Glutamate + Orthophosphate + ADP <=> L-Glutamyl-tRNA(Gln) + L-Glutamine + ATP + H2O (R03905, EC 6.3.5.7). Catalysed by aspartyl-tRNA(Asn)/glutamyl-tRNA(Gln) amidotransferase subunit A: gatA (KA717_15890); aspartyl-tRNA(Asn)/glutamyl-tRNA(Gln) amidotransferase subunit B: gatB (KA717_22005); aspartyl-tRNA(Asn)/glutamyl-tRNA(Gln) amidotransferase subunit C: gatC (KA717_33540).
* 3'-CMP <=> Cytidine. 3'-CMP + H2O <=> Cytidine + Orthophosphate (R02370, EC 3.1.3.6). Catalysed by 5'/3'-nucleotidase: surE.
* 5-Hydroxyindoleacetaldehyde <=> 5-Hydroxyindoleacetate. 5-Hydroxyindoleacetaldehyde + NAD+ + H2O <=> 5-Hydroxyindoleacetate + H+ + NADH (R04903, EC 1.2.1.3). Catalysed by aldehyde dehydrogenase (NAD+): KA717_13960.
* Selenohomocysteine <=> L-Selenomethionine. Selenohomocysteine + 5-Methyltetrahydropteroyltri-L-glutamate <=> L-Selenomethionine + Tetrahydropteroyltri-L-glutamate (R09365, EC 2.1.1.13). Catalysed by 5-methyltetrahydrofolate--homocysteine methyltransferase: metH.
* L-Selenomethionine <=> Selenomethionyl-tRNA(Met). ATP + L-Selenomethionine + tRNA(Met) <=> AMP + Diphosphate + Selenomethionyl-tRNA(Met) (R04773, EC 6.1.1.10). Catalysed by methionyl-tRNA synthetase: metG (KA717_18490).
* Guanosine 3'-phosphate <=> Guanosine. Guanosine 3'-phosphate + H2O <=> Guanosine + Orthophosphate (R02148, EC 3.1.3.6). Catalysed by 5'/3'-nucleotidase: surE.
* trans-3-Chloroacrylic acid <=> trans-3-Chloroallyl aldehyde. trans-3-Chloroallyl aldehyde + H2O <=> trans-3-Chloroacrylic acid + 2 H+ (R05237, EC 1.2.1.3). Catalysed by aldehyde dehydrogenase (NAD+): KA717_13960.
* trans-3-Chloroallyl aldehyde <=> trans-3-Chloro-2-propene-1-ol. trans-3-Chloro-2-propene-1-ol + NAD+ <=> trans-3-Chloroallyl aldehyde + NADH + H+ (R05233, EC 1.1.1.1). Catalysed by S-(hydroxymethyl)glutathione dehydrogenase / alcohol dehydrogenase: KA717_35420; acetaldehyde dehydrogenase / alcohol dehydrogenase: adhE.
* cis-3-Chloroacrylic acid <=> cis-3-Chloroallyl aldehyde. cis-3-Chloroallyl aldehyde + H2O <=> cis-3-Chloroacrylic acid + 2 H+ (R05238, EC 1.2.1.3). Catalysed by aldehyde dehydrogenase (NAD+): KA717_13960.
* cis-3-Chloroallyl aldehyde <=> cis-3-Chloro-2-propene-1-ol. cis-3-Chloro-2-propene-1-ol + NAD+ <=> cis-3-Chloroallyl aldehyde + NADH + H+ (R05234, EC 1.1.1.1). Catalysed by S-(hydroxymethyl)glutathione dehydrogenase / alcohol dehydrogenase: KA717_35420; acetaldehyde dehydrogenase / alcohol dehydrogenase: adhE.
* Chloroacetic acid <=> Chloroacetaldehyde. Chloroacetaldehyde + NAD+ + H2O <=> Chloroacetic acid + NADH + H+ (R05286, EC 1.2.1.3). Catalysed by aldehyde dehydrogenase (NAD+): KA717_13960.
* cis-2-Chloro-4-carboxymethylenebut-2-en-1,4-olide <=> 2-Chloromaleylacetate. cis-2-Chloro-4-carboxymethylenebut-2-en-1,4-olide + H2O <=> 2-Chloromaleylacetate (R05511, EC 3.1.1.45). Catalysed by carboxymethylenebutenolidase: KA717_07310.
* Biuret <=> Urea-1-carboxylate. Biuret + H2O <=> Urea-1-carboxylate + Ammonia (R05563, EC 3.5.1.84). Catalysed by biuret amidohydrolase: KA717_26225.
* Cobalt-precorrin 3 <=> Cobalt-precorrin 4. Cobalt-precorrin 3 + S-Adenosyl-L-methionine <=> Cobalt-precorrin 4 + S-Adenosyl-L-homocysteine (R05809, EC 2.1.1.131). Catalysed by cobalt-precorrin 5A hydrolase / cobalt-factor III methyltransferase / precorrin-3B C17-methyltransferase: cobJ.
* 15(S)-HPETE <=> Arachidonate. Arachidonate + Oxygen <=> 15(S)-HPETE (R01593, EC 1.13.11.33). Catalysed by arachidonate 15-lipoxygenase: KA717_20145.
* (R)-Lipoate <=> Lipoyl-AMP. ATP + (R)-Lipoate <=> Diphosphate + Lipoyl-AMP (R07770, EC 6.3.1.20). Catalysed by lipoate---protein ligase: KA717_27075.
* 4-Fluoromuconolactone <=> 2-Maleylacetate. 4-Fluoromuconolactone + H2O <=> 2-Maleylacetate + Hydrofluoric acid (R08121, EC 3.1.1.45). Catalysed by carboxymethylenebutenolidase: KA717_07310.
* Chlorophyll b <=> Chlorophyllide b. Chlorophyllide b + Phytyl diphosphate <=> Chlorophyll b + Diphosphate (R09067, EC 2.5.1.62). Catalysed by chlorophyll/bacteriochlorophyll a synthase: chlG.
* Linamarin <=> Acetone cyanohydrin. Linamarin + H2O <=> Acetone cyanohydrin + beta-D-Glucose (R10040, EC 3.2.1.21). Catalysed by beta-glucosidase: KA717_25335.
* (S)-2-Aminobutanoate <=> 2-Oxobutanoate. (S)-2-Aminobutanoate + 2-Oxoglutarate <=> 2-Oxobutanoate + L-Glutamate (R10991, EC 2.6.1.42). Catalysed by branched-chain amino acid aminotransferase: KA717_32050.
* gamma-L-Glutamyl-L-2-aminobutyrate <=> Ophthalmate. ATP + gamma-L-Glutamyl-L-2-aminobutyrate + Glycine <=> ADP + Orthophosphate + Ophthalmate (R10994, EC 6.3.2.3). Catalysed by glutathione synthase: gshB.
* (R)-Lipoate <=> Enzyme N6-(lipoyl)lysine. ATP + (R)-Lipoate + [Lipoyl-carrier protein]-L-lysine <=> Protein N6-(lipoyl)lysine + AMP + Diphosphate (R11143, EC 6.3.1.20). Catalysed by lipoate---protein ligase: KA717_27075.
* Acyl-[acyl-carrier protein] <=> Acyl phosphate. Acyl-[acyl-carrier protein] + Orthophosphate <=> Acyl phosphate + Acyl-carrier protein (R12240, EC 2.3.1.274). Catalysed by phosphate acyltransferase: plsX (KA717_21190).
* (R)-Lipoate <=> Lipoylprotein. ATP + (R)-Lipoate + Glycine cleavage system H <=> Lipoylprotein + AMP + Diphosphate (R12433, EC 6.3.1.20). Catalysed by lipoate---protein ligase: KA717_27075.
* Dihydrolipoate <=> Dihydrolipoyl-AMP. ATP + Dihydrolipoate <=> Dihydrolipoyl-AMP + Diphosphate (R12434). Catalysed by lipoate---protein ligase: KA717_27075.
* Daidzin <=> Daidzein. Daidzin + H2O <=> Daidzein + beta-D-Glucose (R13051, EC 3.2.1.21). Catalysed by beta-glucosidase: KA717_25335.
* Acyl-[acyl-carrier protein] + Malonyl-[acyl-carrier protein] <=> 3-Oxoacyl-[acyl-carrier protein] + CO2 + Acyl-carrier protein (R02768, EC 2.3.1.179). Catalysed by 3-oxoacyl-[acyl-carrier-protein] synthase II: fabF, KA717_29445.

Other genes on the map
* apcB (KA717_18335): allophycocyanin beta subunit [K02093]
* KA717_07460: allophycocyanin [K02095]
* apcB (KA717_16600): phycobilisome core component [K02097]
* KA717_01830: F0F1 ATP synthase subunit B' [K02109]
* atpE (KA717_01835): F-type H+-transporting ATPase subunit c [K02110]
* atpA (KA717_01815): F0F1 ATP synthase subunit alpha [K02111; EC 7.1.2.2, 7.2.2.1]
* atpD (KA717_11000): F0F1 ATP synthase subunit beta [K02112; EC 7.1.2.2, 7.2.2.1]
* KA717_01820: F0F1 ATP synthase subunit delta [K02113]
* ctaD (KA717_05920): cytochrome c oxidase subunit I [K02274; EC 7.1.1.9]
* KA717_34545: cbb3-type cytochrome c oxidase subunit I [K02274; EC 7.1.1.9]
* ctaD (KA717_36900): cytochrome c oxidase subunit I [K02274; EC 7.1.1.9]
* KA717_05925: cytochrome c oxidase subunit II [K02275; EC 7.1.1.9]
* KA717_13305: cytochrome c oxidase subunit II [K02275; EC 7.1.1.9]
* KA717_36895: cytochrome c oxidase subunit II [K02275; EC 7.1.1.9]
* KA717_05915: heme-copper oxidase subunit III [K02276; EC 7.1.1.9]
* KA717_34540: heme-copper oxidase subunit III [K02276; EC 7.1.1.9]
* KA717_36905: heme-copper oxidase subunit III [K02276; EC 7.1.1.9]
* cpcA (KA717_11385): phycocyanin alpha chain [K02284]
* KA717_11395: phycobilisome linker polypeptide [K02286]
* KA717_11400: phycobilisome linker polypeptide [K02287]
* KA717_07135: HEAT repeat domain-containing protein [K02288; EC 4.4.1.32]
* KA717_14545: HEAT repeat domain-containing protein [K02289; EC 4.4.1.32]
* petA (KA717_31045): apocytochrome f [K02634]
* petD (KA717_08685): cytochrome b6-f complex subunit 4 [K02637]
* petE (KA717_17250): plastocyanin [K02638]
* petG (KA717_33580): cytochrome b6-f complex subunit 5 [K02640]
* KA717_32295: ferredoxin-NADP reductase [K02641; EC 1.18.1.2]
* psaJ (KA717_30140): photosystem I subunit IX [K02697]
* psaK (KA717_06035): photosystem I subunit X [K02698]
* psaK (KA717_19975): photosystem I subunit X [K02698]
* psbB (KA717_10470): photosystem II CP47 chlorophyll apoprotein [K02704]
* psbC (KA717_35430): photosystem II CP43 chlorophyll apoprotein [K02705]
* psbE (KA717_05470): photosystem II cytochrome b559 subunit alpha [K02707]
* psbF (KA717_05475): photosystem II cytochrome b559 subunit beta [K02708]
* psbH (KA717_36375): photosystem II PsbH protein [K02709]
* psbU (KA717_02770): photosystem II PsbU protein [K02719]
* psbU (KA717_38240): photosystem II PsbU protein [K02719]
* psbV (KA717_08355): photosystem II cytochrome c550 [K02720]
* psbZ (KA717_34035): photosystem II PsbZ protein [K02724]
* KA717_26005: penicillin-binding protein 2 [K03587; EC 3.4.16.4]
* petN (KA717_38040): cytochrome b6-f complex subunit 8 [K03689]
* KA717_13280: NAD(P)/FAD-dependent oxidoreductase [K03885; EC 1.6.5.9]
* KA717_15740: NAD(P)/FAD-dependent oxidoreductase [K03885; EC 1.6.5.9]
* KA717_35665: penicillin-binding protein 1A [K05366; EC 2.4.99.28, 3.4.16.4]
* KA717_02660: hypothetical protein [K05367; EC 2.4.99.28]
* KA717_02670: transglycosylase domain-containing protein [K05367; EC 2.4.99.28]
* dacB (KA717_28515): D-alanyl-D-alanine carboxypeptidase/D-alanyl-D-alanine-endopeptidase [K07259; EC 3.4.16.4, 3.4.21.-]
* dacB (KA717_34370): D-alanyl-D-alanine carboxypeptidase/D-alanyl-D-alanine-endopeptidase [K07259; EC 3.4.16.4, 3.4.21.-]
* KA717_15140: D-alanyl-D-alanine carboxypeptidase family protein [K07260; EC 3.4.17.14]
* psb27 (KA717_25170): photosystem II Psb27 protein [K08902]
* psb28 (KA717_10910): photosystem II 13kDa protein [K08903]
* psb28 (KA717_36170): photosystem II Psb28-2 protein [K08904]

The pathway described above: Metabolic pathways - Woronichinia naegeliana
KEGG pathway wna01100

Modules complete in this genome
* Lysine biosynthesis, DAP aminotransferase pathway, aspartate => lysine (M00527)
* Valine/isoleucine biosynthesis, pyruvate => valine / 2-oxobutanoate => isoleucine (M00019)
* Cysteine biosynthesis, serine => cysteine (M00021)
* Tryptophan biosynthesis, chorismate => tryptophan (M00023)
* C10-C20 isoprenoid biosynthesis, bacteria (M00364)
* Ornithine biosynthesis, glutamate => ornithine (M00028)
* De novo purine biosynthesis, PRPP + glutamine => IMP (M00048)
* Adenine ribonucleotide biosynthesis, IMP => ADP,ATP (M00049)
* Guanine ribonucleotide biosynthesis, IMP => GDP,GTP (M00050)
* Pyrimidine ribonucleotide biosynthesis, UMP => UDP/UTP,CDP/CTP (M00052)
* beta-Oxidation, acyl-CoA synthesis (M00086)
* NAD(P)H:quinone oxidoreductase, chloroplasts and cyanobacteria (M00145)
* Citrate cycle, first carbon oxidation, oxaloacetate => 2-oxoglutarate (M00010)
* Glycolysis, core module involving three-carbon compounds (M00002)
* Pentose phosphate pathway (Pentose phosphate cycle) (M00004)
* PRPP biosynthesis, ribose-5P => PRPP (M00005)
* Pentose phosphate pathway, oxidative phase, glucose-6P => ribulose-5P (M00006)
* Glycolysis (Embden-Meyerhof pathway), glucose => pyruvate (M00001)
* NAD biosynthesis, aspartate => quinolinate => NAD (M00115)
* Pentose phosphate pathway, non-oxidative phase, fructose-6P => ribose-5P (M00007)
* Proline biosynthesis, glutamate => proline (M00015)
* Threonine biosynthesis, aspartate => homoserine => threonine (M00018)
* Coenzyme A biosynthesis, pantothenate => CoA (M00120)
* Heme biosynthesis, plants and bacteria, glutamate => heme (M00121)
* C5 isoprenoid biosynthesis, non-mevalonate pathway (M00096)
* Lycopene biosynthesis, geranylgeranyl-PP => lycopene (M00097)
* Assimilatory sulfate reduction, sulfate => H2S (M00176)
* Cytochrome c oxidase, prokaryotes (M00155)
* UDP-Glc biosynthesis, Glc => UDP-Glc (M00549)
* Glycine cleavage system (M00621)
* Isoleucine biosynthesis, threonine => 2-oxobutanoate => isoleucine (M00570)
* F-type ATPase, prokaryotes and chloroplasts (M00157)
* Leucine biosynthesis, 2-oxoisovalerate => 2-oxoisocaproate (M00432)
* Fatty acid biosynthesis, initiation (M00082)
* Fatty acid biosynthesis, elongation (M00083)
* Photosystem II (M00161)
* CAM (Crassulacean acid metabolism), dark (M00168)
* Pyruvate oxidation, pyruvate => acetyl-CoA (M00307)
* Reductive pentose phosphate cycle (Calvin cycle) (M00165)
* Arginine biosynthesis, ornithine => arginine (M00844)
* dTDP-L-Rha biosynthesis, Glc-1P => dTDP-L-Rha (M00793)
* Glycogen biosynthesis, glucose-1P => glycogen/starch (M00854)
* Lipoic acid biosynthesis, plants and bacteria, octanoyl-ACP => dihydrolipoyl-E2/H (M00881)
* Molybdenum cofactor biosynthesis, GTP => molybdenum cofactor (M00880)
* Proline degradation, proline => glutamate (M00970)
* UDP-GlcNAc biosynthesis, prokaryotes, Fru-6P => UDP-GlcNAc (M00909)
* Biotin biosynthesis, BioU pathway, pimeloyl-ACP/CoA => biotin (M00950)
* UDP-MurNAc biosynthesis, Fru-6P => UDP-MurNAc (M00995)
* GDP-L-Fuc biosynthesis, GDP-Man => GDP-L-Fuc (M01016)
* UDP-GlcA/GalA biosynthesis, UDP-Glc => UDP-GlcA => UDP-GalA (M00999)
* Ornithine-ammonia cycle (M00978)
* Zeaxanthin biosynthesis, lycopene => beta-carotene => zeaxanthin (M01045)
* GDP-Man biosynthesis, Fru-6P => GDP-Man (M01000)

Related pathways
* Glycolysis / Gluconeogenesis; Citrate cycle (TCA cycle); Pentose phosphate pathway; Pentose and glucuronate interconversions; Fructose and mannose metabolism; Galactose metabolism; Ascorbate and aldarate metabolism; Fatty acid biosynthesis; Fatty acid degradation; Steroid biosynthesis; Ubiquinone and other terpenoid-quinone biosynthesis; Oxidative phosphorylation; Photosynthesis; Photosynthesis - antenna proteins; Arginine biosynthesis; Purine metabolism; Pyrimidine metabolism; Alanine, aspartate and glutamate metabolism; Glycine, serine and threonine metabolism; Monobactam biosynthesis; Cysteine and methionine metabolism; Valine, leucine and isoleucine degradation; Valine, leucine and isoleucine biosynthesis; Lysine biosynthesis; Lysine degradation; Arginine and proline metabolism; Carbapenem biosynthesis; Histidine metabolism; Tyrosine metabolism; Phenylalanine metabolism; Chlorocyclohexane and chlorobenzene degradation; Fluorobenzoate degradation; Tryptophan metabolism; Phenylalanine, tyrosine and tryptophan biosynthesis; Novobiocin biosynthesis; Phenazine biosynthesis; beta-Alanine metabolism; Taurine and hypotaurine metabolism; Selenocompound metabolism; Cyanoamino acid metabolism; D-Amino acid metabolism; Glutathione metabolism; Starch and sucrose metabolism; Other glycan degradation; Other types of O-glycan biosynthesis; Mannose type O-glycan biosynthesis; Amino sugar and nucleotide sugar metabolism; Streptomycin biosynthesis; Polyketide sugar unit biosynthesis; Acarbose and validamycin biosynthesis; Lipopolysaccharide biosynthesis; O-Antigen nucleotide sugar biosynthesis; O-Antigen repeat unit biosynthesis; Exopolysaccharide biosynthesis; Peptidoglycan biosynthesis; Teichoic acid biosynthesis; Glycerolipid metabolism; Inositol phosphate metabolism; Glycerophospholipid metabolism; Sphingolipid metabolism; Pyruvate metabolism; Toluene degradation; Chloroalkane and chloroalkene degradation; Naphthalene degradation; Aminobenzoate degradation; Glyoxylate and dicarboxylate metabolism; Nitrotoluene degradation; Propanoate metabolism; Styrene degradation; Butanoate metabolism; C5-Branched dibasic acid metabolism; One carbon pool by folate; Methane metabolism; Carbon fixation by Calvin cycle; Other carbon fixation pathways; Thiamine metabolism; Riboflavin metabolism; Vitamin B6 metabolism; Nicotinate and nicotinamide metabolism; Pantothenate and CoA biosynthesis; Biotin metabolism; Lipoic acid metabolism; Folate biosynthesis; Atrazine degradation; Porphyrin metabolism; Terpenoid backbone biosynthesis; Carotenoid biosynthesis; Pinene, camphor and geraniol degradation; Sesquiterpenoid and triterpenoid biosynthesis; Nitrogen metabolism; Sulfur metabolism; Degradation of flavonoids; Biosynthesis of various plant secondary metabolites; Biosynthesis of enediyne antibiotics
